One subsystem of AGORA2 Staphylococcus aureus subsp aureus 21272, a genome-scale metabolic model of Staphylococcus aureus subsp aureus 21272, version 2.01: 9 reactions and 8 genes.

- H2O + Lactose 6-phosphate <=> 6-Phospho-D-galactose + D-glucose in the cytosol. 6-phospho-beta-galactosidase (EC 3.2.1.85), no gene assigned.
- H2O + Lactose 6-phosphate <=> 6-Phospho-D-galactose + beta D-glucose in the cytosol. 6-phospho-beta-galactosidase (EC 3.2.1.85), encoded by SA21272_RS12520. MetaNetX MNXR59466.
- 6-Phospho-D-galactose <=> D-Tagatose 6-phosphate in the cytosol. galactose-6-phosphate isomerase (EC 5.3.1.26), encoded by SA21272_RS12490 or SA21272_RS12495. MetaNetX MNXR55526.
- Galactitol 1-phosphate + NAD+ <=> H+ + NADH + D-Tagatose 6-phosphate in the cytosol. Galactitol-1-phosphate dehydrogenase (EC 1.1.1.251), encoded by SA21272_RS08495. MetaNetX MNXR2713.
- ATP + D-Galactose => ADP + D-galactopyranose 1-phosphate + H+ in the cytosol. Galactokinase (EC 2.7.1.6), no gene assigned. MetaNetX MNXR32659.
- D-galactopyranose 1-phosphate + UDPglucose <=> D-Glucose 1-phosphate + UDP-D-galactose(2-) in the cytosol. UDPglucose-Hexose-1-Phosphate Uridylyltransferase (EC 2.7.7.12), no gene assigned. KEGG R00955; MetaNetX MNXR105090.
- D-Glucose 1-phosphate + H+ + UTP <=> Diphosphate + UDPglucose in the cytosol. UTP-Glucose-1-Phosphate Uridylyltransferase (EC 2.7.7.9), encoded by SA21272_RS06540. MetaNetX MNXR69105.
- UDPglucose <=> UDP-D-galactose(2-) in the cytosol. UDPglucose 4-Epimerase (EC 5.1.3.2), encoded by SA21272_RS08100 or SA21272_RS07930. KEGG R00291; MetaNetX MNXR105057.
- D-Tagatose 1,6-biphosphate <=> Dihydroxyacetone phosphate + Glyceraldehyde 3-phosphate in the cytosol. Tagatose-bisphosphate aldolase (EC 4.1.2.40), encoded by SA21272_RS12505. MetaNetX MNXR51075.

Genes: SA21272_RS12520, SA21272_RS12490, SA21272_RS12495, SA21272_RS06540, SA21272_RS08495, SA21272_RS12505, SA21272_RS08100, SA21272_RS07930

Subsystem: Galactose metabolism